superpathway of glyoxylate cycle and fatty acid degradation in an organism or community that the file does not name
Subsystem of HS (PaulineGHG/aucomana), a genome-scale metabolic model of an organism or community that the file does not name. It holds 4 reactions and 18 genes.

1. fumarate hydratase (FUMHYDR-RXN)
   (S)-malate ⇌ H2O + fumarate  (cytosol)
   Genes: (EcHS_A4363) or (EcHS_A1686) or (EcHS_A1687)

2. fumarate reductase, iron-sulfur protein (RXN-14971)
   an electron-transfer quinone + succinate ⇌ an electron-transfer quinol + fumarate  (cytosol)
   Genes: (EcHS_A4397) or (EcHS_A4398) or (EcHS_A0772) or (EcHS_A0771) or (EcHS_A0116) or (EcHS_A0769) or (EcHS_A4395) or (EcHS_A0770) or (EcHS_A4396)

3. malate dehydrogenase (oxaloacetate-decarboxylating) (MALATE-DEH-RXN)
   (S)-malate + NAD+ ⇌ oxaloacetate + NADH + H+  (cytosol)
   Genes: (EcHS_A3425) or (EcHS_A1564) or (EcHS_A2349) or (EcHS_A0856) or (EcHS_A3779)

4. phosphoenolpyruvate carboxykinase (ATP) (PEPCARBOXYKIN-RXN)
   oxaloacetate + ATP → ADP + CO2 + phosphoenolpyruvate  (cytosol)
   Genes: EcHS_A3600

Genes: EcHS_A4363, EcHS_A1686, EcHS_A1687, EcHS_A3425, EcHS_A1564, EcHS_A2349, EcHS_A0856, EcHS_A3779, EcHS_A3600, EcHS_A4397, EcHS_A4398, EcHS_A0772, EcHS_A0771, EcHS_A0116, EcHS_A0769, EcHS_A4395, EcHS_A0770, EcHS_A4396